Porphyrin and chlorophyll metabolism in Staphylococcus aureus subsp. aureus T0131
Subsystem of 1006543.3 (emmamglass/PATHGENN), a genome-scale metabolic model of Staphylococcus aureus subsp. aureus T0131. It holds 22 reactions and 31 genes.
The model file names no subsystems; reactions are grouped by the subsystem or pathway that their identifiers have in BiGG, VMH, KEGG or MetaCyc, so a group may be only a fragment of its pathway.
Identifiers like boh:AKI39_23105 are KEGG genes, often of other species, which seem to stand in for this genome's matching genes.

reaction | equation | compartment | EC | gene rule | PMID
rxn31826_c: Ferroxidase, Iron Ii:Oxygen Oxidoreductase | O2 + 4 Fe2+ + 4 H+ <=> 4 fe3 + 2 H2O | cytosol | 1.16.3.1 | boh:AKI39_23105 or bsol:FSW04_14200 | -
rxn04052_c: precorrin-8X methylmutase | Cobalt-precorrin 8 <=> Cobyrinate + H+ | cytosol | 5.4.1.2, 5.4.99.60 | mic:Mic7113_1764 | -
rxn03512_c: Precorrin 8X 11,12-methylmutase | Precorrin 8 + 3 H+ <=> Hydrogenobyrinate | cytosol | 5.4.1.2, 5.4.99.61 | mic:Mic7113_1764 | -
rxn10476_c: Hydrogenobyrinic-Acid-A,C-Diamide:Cobalt Cobalt-Ligase (Adp-Forming) | Co2+ + Hydrogenobyrinate diamide + H2O + ATP <=> Cob(II)yrinate diamide + ADP + Phosphate + 5 H+ | cytosol | 6.6.1.2 | mbu:Mbur_0865 or meta:Y590_25770 or mmx:MmarC6_0756 | -
rxn07587_c: S-Adenosyl-L-Methionine:Cobalt-Precorrin-5B (C1)-Methyltransferase | Cobalt-precorrin 5B + S-Adenosyl-L-methionine <=> Cobalt-precorrin 6 + S-Adenosyl-homocysteine + H+ | cytosol | 2.1.1.195 | fpa:FPR_29210 or fpr:FP2_02770 or pth:PTH_0951 | -
rxn35413_c: Uroporphyrinogen Methyltransferase | 2 S-Adenosyl-L-methionine + UroporphyrinogenIII <=> 2 S-Adenosyl-homocysteine + H+ + Precorrin 2 | cytosol | 2.1.1.107 | vpn:A21D_01517 or suk:SAA6008_02439 | -
rxn02774_c: S-Adenosyl-L-methionine:uroporphyrin-III C-methyltransferase | Precorrin 2 + NAD <=> NADH + 2 H+ + Sirohydrochlorin | cytosol | 1.3.1.76 | sut:SAT0131_02854 | -
rxn37661_c: Anaerobic Cobalt Chelatase | Sirohydrochlorin + Co2+ <=> Cobalt-precorrin 2 + 2 H+ | cytosol | 4.99.1.3 | kal:KALB_1452 or scar:DWB96_02695 | -
rxn28987_c: Sirohydrochlorin Ferrochelatase | Sirohydrochlorin + Fe2+ <=> Siroheme + 2 H+ | cytosol | 4.99.1.4 | sut:SAT0131_02854 | -
rxn35415_c: RXN-10642 | UroporphyrinogenI + 4 H+ => CoproporphyrinogenI + 4 CO2 | cytosol | 4.1.1.37 | sau:SA1652 | -
rxn38087_c: CobT | Dimethylbenzimidazole + Nicotinate ribonucleotide <=> H+ + Niacin + alpha-Ribazole 5'-phosphate | cytosol | 2.4.2.21 | bpsa:BBU_1201 | -
rxn03150_c: alpha-ribazole 5-phosphate phosphatase | alpha-Ribazole 5'-phosphate + H2O => alpha-Ribazole + Phosphate | cytosol | 3.1.3.73 | mye:AB431_19055 or thep:DYI95_010310 | -
rxn38136_c: (S)-4-Amino-5-oxopentanoate 4,5-aminomutase | L-Glutamate1-semialdehyde <=> 5-Aminolevulinate | cytosol | 5.4.3.8 | sac:SACOL1714 or sac:SACOL1922 | -
rxn28081_c: 5-Aminolevulinate hydro-lyase(adding 5-aminolevulinate and | 2 5-Aminolevulinate => Porphobilinogen + 2 H2O + H+ | cytosol | 4.2.1.24 | sau:SA1492 | -
rxn30743_c: (4-[2-carboxyethyl]-3-[carboxymethyl]pyrrol-2-yl)methyltransferase (hydrolysing) | H2O + 4 Porphobilinogen => Hydroxymethylbilane + 4 NH3 | cytosol | 2.5.1.61, 4.3.1.8 | sac:SACOL1717 | -
rxn31104_c: Hydroxymethylbilane hydro-lyase(cyclizing) | Hydroxymethylbilane <=> UroporphyrinogenIII + H2O | cytosol | 4.2.1.75 | sam:MW1613 or ial:IALB_0540 | -
rxn27432_c: Uroporphyrinogen Iii Decarboxylase | 4 H+ + UroporphyrinogenIII => CoproporphyrinogenIII + 4 CO2 | cytosol | 4.1.1.37 | sau:SA1652 | -
rxn32318_c: Coproporphyrinogen-Iii:S-Adenosyl-L-Methionine Oxidoreductase(Decarboxylating) | 2 S-Adenosyl-L-methionine + CoproporphyrinogenIII <=> ProtoporphyrinogenIX + 2 CO2 + 2 L-Methionine + 2 5'-Deoxyadenosine | cytosol | 1.3.98.3, 1.3.99.22 | bwh:A9C19_05950 or cbv:U729_50 | -
rxn31241_c: Protoporphyrinogen Oxidase (Ppox) | 3 O2 + 2 ProtoporphyrinogenIX <=> 6 H2O + 2 Protoporphyrin | cytosol | 1.3.3.4 | sac:SACOL1887 | -
rxn30378_c: FCLT | Protoporphyrin + Fe2+ <=> Heme + 2 H+ | cytosol | 4.99.1.1 | soo:FBF35_02515 or sau:SA1651 | -
rxn38143_c: Heme O Biosynthesis | Farnesyldiphosphate + H2O + Heme <=> hemeO + PPi + H+ | cytosol | 2.5.1.- | sut:SAT0131_01155 | -
rxn03540_c: adenosylcobyric acid synthase (glutamine-hydrolysing) | Adenosyl cobyrinate diamide + 4 H2O + 4 ATP + 4 L-Glutamine <=> Adenosylcobyric acid + 4 ADP + 4 Phosphate + 4 L-Glutamate + 4 H+ | cytosol | 6.3.5.10 | lmx:LMOSLCC2372_1204 | -